Biotin metabolism in [Clostridium] viride
Subsystem of 47246.0 (lanl/friendlyNets), a genome-scale metabolic model of [Clostridium] viride. It holds 6 reactions and 1 gene.
The model file names no subsystems; reactions are grouped by the subsystem or pathway that their identifiers have in BiGG, VMH, KEGG or MetaCyc, so a group may be only a fragment of its pathway.

1. Biotin:CoA ligase (AMP-forming), EC 6.2.1.11, 6.3.4.10, 6.3.4.11
   BIOT + ATP -> PPi + Biotinyl-5-AMP  (cytosol)
   Genes: HIT79626.1

2. Biotinyl-5'-AMP:apo-[carboxylase] ligase (AMP-forming), EC 6.3.4.10, 6.3.4.11, 6.3.4.15
   Biotinyl-5-AMP + Apo-[carboxylase] <-> AMP + H+ + Holo-[carboxylase]  (cytosol)
   Genes: HIT79626.1

3. pimelyl-[acyl-carrier protein] methyl ester hydrolase, EC 3.1.1.85
   O-[S-(6-methoxycarbonylhexanoyl)pantetheine-4'-phosphoryl]-L-serine(1-) residue + H2O -> Methanol + 7-Hydroxy-7-oxoheptanoyl-[acyl-carrier protein]  (cytosol)

4. RXN-11484, EC 2.3.1.47
   L-Alanine + H+ + 7-Hydroxy-7-oxoheptanoyl-[acyl-carrier protein] -> CO2 + 8-Amino-7-oxononanoate + ACP  (cytosol)

5. S-Adenosyl-L-methionine:8-amino-7-oxononanoate aminotransferase, EC 2.6.1.62
   8-Amino-7-oxononanoate + S-Adenosyl-L-methionine -> 7-8-Diaminononanoate + S-Adenosyl-4-methylthio-2-oxobutanoate  (cytosol)

6. 7,8-Diaminononanoate:carbon-dioxide cyclo-ligase, EC 6.3.3.3
   ATP + CO2 + 7-8-Diaminononanoate -> ADP + Phosphate + 3 H+ + Dethiobiotin  (cytosol)